Oxidative Phosphorylation in Burkholderia gladioli
Subsystem of Burkholderia.gladioli_22_model (LanCong07/maize), a genome-scale metabolic model of Burkholderia gladioli. It holds 11 reactions and 4 genes.
The model file names no subsystems; reactions are grouped by the subsystem or pathway that their identifiers have in BiGG, VMH, KEGG or MetaCyc, so a group may be only a fragment of its pathway.

reaction | equation | compartment | EC | gene rule | PMID
ATP synthase (four protons for one ATP) (periplasm) | ADP [cytosol] + 4 H+ [periplasm] + Phosphate [cytosol] ⇌ ATP [cytosol] + H2O [cytosol] + 3 H+ [cytosol] | several | 3.6.3.14 | - | -
Cytochrome oxidase bd (ubiquinol-8: 2 protons) | 2 H+ [cytosol] + 0.5 O2 [cytosol] + Ubiquinol-8 [cytosol] → H2O [cytosol] + 2 H+ [extracellular space] + Ubiquinone-8 [cytosol] | several | - | bin1_fa_38 | -
Cytochrome oxidase bo3 (ubiquinol-8: 4 protons) (periplasm) | 4 H+ [cytosol] + 0.5 O2 [cytosol] + Ubiquinol-8 [cytosol] → H2O [cytosol] + 4 H+ [periplasm] + Ubiquinone-8 [cytosol] | several | - | bin1_fa_38 | -
Formate dehydrogenase (quinone-8) (periplasm) | Formate [periplasm] + 2 H+ [cytosol] + Ubiquinone-8 [cytosol] → CO2 [periplasm] + H+ [periplasm] + Ubiquinol-8 [cytosol] | several | - | bin1_fa_8 | -
Glucose dehydrogenase (ubiquinone-8 as acceptor) (periplasm) | D-Glucose [periplasm] + H2O [periplasm] + Ubiquinone-8 [cytosol] → D-Gluconate [periplasm] + H+ [periplasm] + Ubiquinol-8 [cytosol] | several | - | bin1_fa_63 | -
NADH dehydrogenase (ubiquinone-8 & 3 protons) (periplasm) | 4 H+ [cytosol] + NADH [cytosol] + Ubiquinone-8 [cytosol] → 3 H+ [periplasm] + NAD+ [cytosol] + Ubiquinol-8 [cytosol] | several | 1.6.5.3 | - | -
Nitrate reductase (Ubiquinol-8) (periplasm) | 2 H+ [cytosol] + Nitrate [cytosol] + Ubiquinol-8 [cytosol] → H2O [cytosol] + 2 H+ [periplasm] + Nitrite [cytosol] + Ubiquinone-8 [cytosol] | several | - | bin1_fa_45 | -
Thioredoxin reductase (NADPH) | H+ + NADPH + Oxidized thioredoxin → NADP+ + Reduced thioredoxin | cytosol | 1.6.4.5, 1.8.1.9 | - | -
Formate Dehydrogenase (menaquinone-8) (periplasm) | Formate [periplasm] + 2 H+ [cytosol] + Menaquinone 8 [cytosol] → CO2 [periplasm] + H+ [periplasm] + Menaquinol 8 [cytosol] | several | - | bin1_fa_8 | -
Nitrate reductase (Menaquinol-8) (periplasm) | 2 H+ [cytosol] + Menaquinol 8 [cytosol] + Nitrate [cytosol] → H2O [cytosol] + 2 H+ [periplasm] + Menaquinone 8 [cytosol] + Nitrite [cytosol] | several | - | bin1_fa_45 | -
L-Lactate dehydrogenase (menaquinone) | L-Lactate + Menaquinone 8 → Menaquinol 8 + Pyruvate | cytosol | 1.1.2.3 | - | -